One subsystem of Path2Models BMID000000141537, a genome-scale metabolic model of Penicillium chrysogenum (strain ATCC 28089 / DSM 1075 / Wisconsin 54-1255): 1 reaction and 1 gene.
The model assigns no subsystems; reactions are grouped by the KEGG pathway of their KEGG reaction, so a group may be only a fragment of its pathway. Arrows are two-way because the pipeline did not curate directions.

1. L-Tryptophan decarboxy-lyase, EC 4.1.1.28
   H(+) + L-tryptophan zwitterion ⇌ CO(2) + tryptaminium  (intracellular)
   Genes: Pc14g00240

Subsystem: Indole alkaloid biosynthesis